One subsystem of AGORA2 Streptococcus pasteurianus 651 SPAS 0 477 18720, a genome-scale metabolic model of Streptococcus pasteurianus 651 SPAS 0 477 18720, version 2.01: 12 reactions and 11 genes.

reaction | equation | compartment | EC | gene rule | PMID
aspartate kinase, irreversible | L-aspartate + ATP => 4-Phospho-L-aspartate + ADP | cytosol | - | ADI20_RS07420 | -
aspartate-semialdehyde dehydrogenase | L-Aspartate 4-semialdehyde + NADP+ + phosphate <=> 4-Phospho-L-aspartate + H+ + NADPH | cytosol | 1.2.1.11 | ADI20_RS03285 | -
homoserine dehydrogenase (NADH) | L-homoserine + NAD+ <=> L-Aspartate 4-semialdehyde + H+ + NADH | cytosol | 1.1.1.3 | ADI20_RS09955 | -
homoserine dehydrogenase (NADPH) | L-homoserine + NADP+ <=> L-Aspartate 4-semialdehyde + H+ + NADPH | cytosol | 1.1.1.3 | ADI20_RS09955 | -
homoserine kinase | ATP + L-homoserine => ADP + H+ + O-phosphonato-L-homoserine(2-) | cytosol | 2.7.1.39 | ADI20_RS09950 | -
Threonine Synthase | H2O + O-phosphonato-L-homoserine(2-) => phosphate + L-threonine | cytosol | 4.2.3.1 | ADI20_RS00165 | -
Threonine aldolase | L-threonine => Acetaldehyde + Glycine | cytosol | - | ADI20_RS02335 | -
Glycine Hydroxymethyltransferase, Reversible | L-serine + 5,6,7,8-Tetrahydrofolate <=> Glycine + H2O + 5,10-Methylenetetrahydrofolate | cytosol | 2.1.2.1 | ADI20_RS02900 | -
L-Threonine Deaminase | L-threonine => 2-Oxobutanoate + Ammonium | cytosol | 4.3.1.19 | ADI20_RS00830 | -
3-Phospho-D-glycerateNAD+ 2-oxidoreductase | 3-Phospho-D-glycerate + NAD+ <=> 3-phosphonatooxypyruvate(3-) + H+ + NADH | cytosol | 1.1.1.95 | ADI20_RS05535 | -
Phosphoserine Transaminase | 3-phosphonatooxypyruvate(3-) + L-glutamate => 2-Oxoglutarate + O-Phospho-L-serine | cytosol | 2.6.1.52 | ADI20_RS05545 | -
Phosphoserine Phosphatase (L-Serine) | H2O + O-Phospho-L-serine => phosphate + L-serine | cytosol | 3.1.3.3 | ADI20_RS03915 | -

Subsystem: Glycine, serine, alanine, and threonine metabolism